One subsystem of . (ModelSEED/MicrobiomeNotebooks), a genome-scale metabolic model of [Clostridium] methylpentosum DSM 5476: 37 reactions and 14 genes.
The model file names no subsystems; reactions are grouped by the subsystem or pathway that their identifiers have in BiGG, VMH, KEGG or MetaCyc, so a group may be only a fragment of its pathway.

reaction | equation | compartment | EC | gene rule | PMID
(3R)-3-Hydroxybutanoyl-[acyl-carrier-protein] hydro-lyase | (R)-3-Hydroxyoctanoyl-[acyl-carrier protein] <-> H2O + (2E)-Octenoyl-[acp] | cytosol | 2.3.1.85, 2.3.1.86, 4.2.1.58 | PCLDCI_13615 | -
Octanoyl-[acyl-carrier protein]:malonyl-CoA C-acyltransferase(decarboxylating, oxoacyl- and enoyl-reducing) | NADH + H+ + (2E)-Octenoyl-[acp] -> NAD + Octanoyl-ACP | cytosol | 1.3.1.9, 2.3.1.86 | PCLDCI_13595 or PCLDCI_04635 | -
fatty-acyl-ACP hydrolase | H2O + Octanoyl-ACP -> H+ + octanoate + ACP | cytosol | 3.1.2.-, 3.1.2.14 | PCLDCI_13410 | -
[Acyl-carrier-protein] acetyltransferase | CoA + H+ + hexadecanoyl-acp <-> Palmitoyl-CoA + ACP | cytosol | - | PCLDCI_13580 | -
Malonyl-CoA:[acyl-carrier-protein] S-malonyltransferase | H+ + Malonyl-CoA + ACP <-> CoA + Malonyl-acyl-carrierprotein- | cytosol | 2.3.1.39, 2.3.1.85, 2.3.1.86 | PCLDCI_13580 and PCLDCI_13635 | -
butyryl-[acyl-carrier protein]:malonyl-[acyl-carrier-protein] C-acyltransferase (decarboxylating) | Butyryl-ACP + Malonyl-acyl-carrierprotein- -> CO2 + 3-Oxohexanoyl-[acp] + ACP | cytosol | 2.3.1.179, 2.3.1.180, 2.3.1.41 | PCLDCI_13585 or PCLDCI_13590 or PCLDCI_13605 | -
(3R)-3-Hydroxyhexanoyl-[acyl-carrier-protein]:NADP+ oxidoreductase | NADP + D-3-Hydroxyhexanoyl-[acp] <-> NADPH + 3-Oxohexanoyl-[acp] | cytosol | 1.1.1.100, 2.3.1.85, 2.3.1.86 | PCLDCI_13600 or PCLDCI_13600 | -
acetyl-CoA:[acyl-carrier-protein] S-acetyltransferase | Acetyl-CoA + ACP <-> CoA + Acetyl-ACP | cytosol | 2.3.1.179, 2.3.1.180, 2.3.1.38 | PCLDCI_13635 | -
Acyl-[acyl-carrier-protein]:malonyl-[acyl-carrier-protein] C-acyltransferase (decarboxylating) | Malonyl-acyl-carrierprotein- + Acetyl-ACP -> CO2 + Acetoacetyl-ACP + ACP | cytosol | 2.3.1.179, 2.3.1.180, 2.3.1.41 | PCLDCI_13585 or PCLDCI_13590 or PCLDCI_13605 | -
(3R)-3-Hydroxybutanoyl-[acyl-carrier protein]:NADP+ oxidoreductase | NADP + (R)-3-Hydroxybutanoyl-[acyl-carrier protein] <-> NADPH + Acetoacetyl-ACP | cytosol | 1.1.1.100, 2.3.1.85, 2.3.1.86 | PCLDCI_13600 or PCLDCI_13600 | -
hexanoyl-[acyl-carrier protein]:malonyl-[acyl-carrier-protein] C-acyltransferase (decarboxylating) | H+ + Hexanoyl-ACP + Malonyl-acyl-carrierprotein- -> CO2 + 3-oxooctanoyl-acp + ACP | cytosol | 2.3.1.179, 2.3.1.180, 2.3.1.41 | PCLDCI_13585 or PCLDCI_13590 or PCLDCI_13605 | -
(3R)-3-Hydroxyoctanoyl-[acyl-carrier-protein]:NADP+ oxidoreductase | NADP + (R)-3-Hydroxyoctanoyl-[acyl-carrier protein] <-> NADPH + H+ + 3-oxooctanoyl-acp | cytosol | 1.1.1.100, 2.3.1.85, 2.3.1.86 | PCLDCI_13600 or PCLDCI_13600 | -
FabH | Acetyl-CoA + Malonyl-acyl-carrierprotein- -> CoA + CO2 + Acetoacetyl-ACP | cytosol | 2.3.1.180 | PCLDCI_13585 or PCLDCI_13590 | -
Decanoyl-[acyl-carrier protein]:malonyl-[acyl-carrier-protein] C-acyltransferase (decarboxylating) | Decanoyl-ACP + Malonyl-acyl-carrierprotein- -> CO2 + 3-oxododecanoyl-acp + ACP | cytosol | 2.3.1.179, 2.3.1.180, 2.3.1.41 | PCLDCI_13585 or PCLDCI_13590 or PCLDCI_13605 | -
(3R)-3-Hydroxydodecanoyl-[acyl-carrier-protein]:NADP+ oxidoreductase | NADP + D-3-Hydroxydodecanoyl-[acp] <-> NADPH + 3-oxododecanoyl-acp | cytosol | 1.1.1.100, 2.3.1.85, 2.3.1.86 | PCLDCI_13600 or PCLDCI_13600 | -
dodecanoyl-[acyl-carrier-protein]:malonyl-[acyl-carrier-protein] C-acyltransferase (decarboxylating) | Dodecanoyl-ACP + Malonyl-acyl-carrierprotein- -> CO2 + 3-oxotetradecanoyl-acp + ACP | cytosol | 2.3.1.179, 2.3.1.180, 2.3.1.41 | PCLDCI_13585 or PCLDCI_13590 or PCLDCI_13605 | -
(3R)-3-Hydroxytetradecanoyl-[acyl-carrier-protein]:NADP+ oxidoreductase | NADP + HMA <-> NADPH + 3-oxotetradecanoyl-acp | cytosol | 1.1.1.100, 2.3.1.85, 2.3.1.86 | PCLDCI_13600 or PCLDCI_13600 | -
Tetradecanoyl-[acyl-carrier protein]:malonyl-[acyl-carrier-protein] C-acyltransferase (decarboxylating) | Myristoyl-ACP + Malonyl-acyl-carrierprotein- -> CO2 + 3-oxohexadecanoyl-acp + ACP | cytosol | 2.3.1.179, 2.3.1.180, 2.3.1.41 | PCLDCI_13585 or PCLDCI_13590 or PCLDCI_13605 | -
(3R)-3-Hydroxypalmitoyl-[acyl-carrier-protein]:NADP+ oxidoreductase | NADP + R-3-hydroxypalmitoyl-acyl-carrierprotein- <-> NADPH + 3-oxohexadecanoyl-acp | cytosol | 1.1.1.100, 2.3.1.85, 2.3.1.86 | PCLDCI_13600 or PCLDCI_13600 | -
Octanoyl-[acyl-carrier protein]:malonyl-[acyl-carrier-protein] C-acyltransferase (decarboxylating) | Octanoyl-ACP + Malonyl-acyl-carrierprotein- -> CO2 + 3-oxodecanoyl-acp + ACP | cytosol | 2.3.1.179, 2.3.1.180, 2.3.1.41 | PCLDCI_13585 or PCLDCI_13590 or PCLDCI_13605 | -
(3R)-3-Hydroxydecanoyl-[acyl-carrier-protein]:NADP+ oxidoreductase | NADP + (R)-3-Hydroxydecanoyl-[acyl-carrier protein] <-> NADPH + H+ + 3-oxodecanoyl-acp | cytosol | 1.1.1.100, 2.3.1.85, 2.3.1.86 | PCLDCI_13600 or PCLDCI_13600 | -
(3R)-3-Hydroxybutanoyl-[acyl-carrier-protein] hydro-lyase | (R)-3-Hydroxybutanoyl-[acyl-carrier protein] <-> H2O + But-2-enoyl-[acyl-carrier protein] | cytosol | 4.2.1.58 | PCLDCI_13615 | -
Butyryl-[acyl-carrier protein]:malonyl-CoA C-acyltransferase(decarboxylating, oxoacyl- and enoyl-reducing) | NADH + 2 H+ + But-2-enoyl-[acyl-carrier protein] -> NAD + Butyryl-ACP | cytosol | 1.3.1.9, 2.3.1.86 | PCLDCI_13595 or PCLDCI_04635 | -
(3R)-3-Hydroxypalmitoyl-[acyl-carrier-protein] hydro-lyase | HMA <-> H2O + (2E)-Tetradecenoyl-[acp] | cytosol | 2.3.1.85, 2.3.1.86, 4.2.1.59 | PCLDCI_13615 | -
Tetradecanoyl-[acyl-carrier protein]:malonyl-CoA C-acyltransferase(decarboxylating, oxoacyl- and enoyl-reducing) | NADH + 2 H+ + (2E)-Tetradecenoyl-[acp] -> NAD + Myristoyl-ACP | cytosol | 1.3.1.9, 2.3.1.86 | PCLDCI_13595 or PCLDCI_04635 | -
(3R)-3-Hydroxybutanoyl-[acyl-carrier-protein] hydro-lyase | D-3-Hydroxyhexanoyl-[acp] <-> H2O + (2E)-Hexenoyl-[acp] | cytosol | 2.3.1.85, 2.3.1.86, 4.2.1.58 | PCLDCI_13615 | -
Hexanoyl-[acyl-carrier protein]:malonyl-CoA C-acyltransferase(decarboxylating, oxoacyl- and enoyl-reducing) | NADH + H+ + (2E)-Hexenoyl-[acp] -> NAD + Hexanoyl-ACP | cytosol | 1.3.1.9, 2.3.1.86 | PCLDCI_13595 or PCLDCI_04635 | -
(3R)-3-Hydroxybutanoyl-[acyl-carrier-protein] hydro-lyase | D-3-Hydroxydodecanoyl-[acp] <-> H2O + (2E)-Dodecenoyl-[acp] | cytosol | 2.3.1.85, 2.3.1.86, 4.2.1.58 | PCLDCI_13615 | -
Dodecanoyl-[acyl-carrier protein]:malonyl-CoA C-acyltransferase(decarboxylating, oxoacyl- and enoyl-reducing) | NADH + 2 H+ + (2E)-Dodecenoyl-[acp] -> NAD + Dodecanoyl-ACP | cytosol | 1.3.1.9, 2.3.1.86 | PCLDCI_13595 or PCLDCI_04635 | -
Dodecanoyl-[acyl-carrier-protein] hydrolase | H2O + Dodecanoyl-ACP -> H+ + ddca + ACP | cytosol | 3.1.2.14, 3.1.2.21 | PCLDCI_13410 | -
Acetyl-CoA:carbon-dioxide ligase (ADP-forming) | ATP + Acetyl-CoA + H2CO3 -> ADP + Phosphate + H+ + Malonyl-CoA | cytosol | 6.4.1.2 | PCLDCI_13620 or PCLDCI_01810 or PCLDCI_13630 or PCLDCI_01810 or PCLDCI_13625 | -
(3R)-3-Hydroxypalmitoyl-[acyl-carrier-protein] hydro-lyase | R-3-hydroxypalmitoyl-acyl-carrierprotein- <-> H2O + (2E)-Hexadecenoyl-[acp] | cytosol | 2.3.1.85, 2.3.1.86, 4.2.1.61 | PCLDCI_13615 | -
Hexadecanoyl-[acyl-carrier protein]:malonyl-CoA C-acyltransferase(decarboxylating, oxoacyl- and enoyl-reducing) | NADH + H+ + (2E)-Hexadecenoyl-[acp] -> NAD + hexadecanoyl-acp | cytosol | 1.3.1.9, 2.3.1.86 | PCLDCI_13595 or PCLDCI_04635 | -
Oleoyl-[acyl-carrier-protein] hydrolase | H2O + hexadecanoyl-acp -> Palmitate + ACP | cytosol | 2.3.1.85, 3.1.2.14 | PCLDCI_13410 | -
(3R)-3-Hydroxybutanoyl-[acyl-carrier-protein] hydro-lyase | (R)-3-Hydroxydecanoyl-[acyl-carrier protein] <-> H2O + H+ + (2E)-Decenoyl-[acp] | cytosol | 2.3.1.85, 2.3.1.86, 4.2.1.58 | PCLDCI_13615 | -
Decanoyl-[acyl-carrier protein]:malonyl-CoA C-acyltransferase(decarboxylating, oxoacyl- and enoyl-reducing) | NADH + 2 H+ + (2E)-Decenoyl-[acp] -> NAD + Decanoyl-ACP | cytosol | 1.3.1.9, 2.3.1.86 | PCLDCI_13595 or PCLDCI_04635 | -
fatty-acyl-ACP hydrolase | H2O + Decanoyl-ACP -> H+ + Decanoate + ACP | cytosol | 3.1.2.-, 3.1.2.14 | PCLDCI_13410 | -

Genes: PCLDCI_13615, PCLDCI_13585, PCLDCI_13590, PCLDCI_13605, PCLDCI_13595, PCLDCI_04635, PCLDCI_13580, PCLDCI_13600, PCLDCI_13410, PCLDCI_13635, PCLDCI_13620, PCLDCI_01810, PCLDCI_13630, PCLDCI_13625

Subsystem: Fatty acid biosynthesis